AGORA2 Escherichia coli TW00353: Thiamine metabolism
Organism: Escherichia coli TW00353
14 reactions and 14 genes.

- 5-amino-1-(5-phospho-D-ribosyl)imidazole + H2O → 4-Amino-5-hydroxymethyl-2-methylpyrimidine + glycolaldehyde + 0.5 O2 + phosphate in the cytosol. 4-amino-5-hydroxymethyl-2-methylpyrimidine synthetase, encoded by BD92_RS02290. MetaNetX MNXR80464.
- 4-Amino-5-hydroxymethyl-2-methylpyrimidine + ATP → 4-Amino-2-methyl-5-phosphomethylpyrimidine + ADP + H+ in the cytosol. hydroxymethylpyrimidine kinase (ATP) (EC 2.7.1.49), encoded by BD92_RS11875. MetaNetX MNXR2985.
- 4-Amino-2-methyl-5-phosphomethylpyrimidine + ATP → 2-Methyl-4-amino-5-hydroxymethylpyrimidine diphosphate + ADP in the cytosol. phosphomethylpyrimidine kinase (EC 2.7.4.7), encoded by 1005564.3.2472_18.peg. MetaNetX MNXR69768.
- 2-Methyl-4-amino-5-hydroxymethylpyrimidine diphosphate + 4-Methyl-5-(2-phosphoethyl)-thiazole + H+ → Diphosphate + Thiamin monophosphate in the cytosol. thiamine-phosphate diphosphorylase (EC 2.5.1.3), encoded by BD92_RS02295. MetaNetX MNXR55960.
- H2O + Thiamin monophosphate → phosphate + Thiamin in the cytosol. Thiamin Phosphatase (EC 3.1.3.1, 3.1.3.100, 3.1.3.2), no gene assigned. KEGG R02135; MetaNetX MNXR104823.
- ATP + Thiamin → ADP + H+ + Thiamin monophosphate in the cytosol. thiamine kinase (EC 2.7.1.89), encoded by BD92_RS16755.
- ATP + Thiamin monophosphate → ADP + Thiamine diphosphate in the cytosol. thiamine-phosphate kinase (EC 2.7.4.16), encoded by BD92_RS20420.
- 2-Methyl-4-amino-5-hydroxymethylpyrimidine diphosphate + 4-Methyl-5-[2-(phosphonooxy)ethyl]-1,3-thiazole-2-carboxylate + 2 H+ ⇌ CO2 + Diphosphate + Thiamin monophosphate in the cytosol. Thiamine-phosphate diphosphorylase, encoded by 1005564.3.4536_5.peg.
- 5-amino-1-(5-phospho-D-ribosyl)imidazole + H2O + NAD+ → 4-Amino-2-methyl-5-phosphomethylpyrimidine + 2 Formate + 3 H+ + NADH in the cytosol. 4-amino-2-methyl-5-phosphomethylpyrimidine synthetase, no gene assigned. MetaNetX MNXR68362.
- 5-amino-1-(5-phospho-D-ribosyl)imidazole + S-Adenosyl-L-methionine → 4-Amino-2-methyl-5-phosphomethylpyrimidine + carbon monoxide + 5-Deoxyadenosine + Formate + 2 H+ + L-methionine in the cytosol. 4-amino-2-methyl-5-phosphomethylpyrimidine synthetase, encoded by 1005564.3.4537_16.peg.
- 4-Methyl-5-(2-hydroxyethyl)-thiazole + ATP → 4-Methyl-5-(2-phosphoethyl)-thiazole + ADP + H+ in the cytosol. hydroxyethylthiazole kinase (EC 2.7.1.50), encoded by BD92_RS11870. MetaNetX MNXR2946.
- Adenylyl-[ThiS protein] + S-sulfanylcysteine-[IscS protein] + NADPH ⇌ AMP + HS-[IscS protein] + NADP+ + Thiocarboxy-[ThiS protein] in the cytosol. tRNA uracil 4-sulfurtransferase, encoded by 1005564.3.613_15.peg.
- 1-deoxy-D-xylulose 5-phosphate + Iminoglycine + Thiocarboxy-[ThiS protein] ⇌ 2-[(2R,5Z)-2-Carboxy-4-methylthiazol-5(2H)-ylidene]ethyl phosphate + 2 H2O + H+ + [ThiS protein] in the cytosol. Thiazole synthase, encoded by 1005564.3.4533.peg.
- ATP + L-cysteine + 1-deoxy-D-xylulose 5-phosphate + L-tyrosine → 4-Hydroxy-benzyl alcohol + 4-Methyl-5-(2-phosphoethyl)-thiazole + L-alanine + AMP + CO2 + H2O + H+ + Diphosphate in the cytosol. thiazole phosphate synthesis, encoded by BD92_RS02305 and unknown gene and BD92_RS02300 and unknown gene and BD92_RS02310 and unknown gene. MetaNetX MNXR69971.